One subsystem of Generated by homology with MetaCyc database (JunGeng/Microbiota-D3), a genome-scale metabolic model of Ligilactobacillus salivarius UCC118: 3 reactions and 5 genes.

1. dihydrolipoamide dehydrogenase;dihydrolipoyl dehydrogenase;lipoamide acyltransferase N6-(dihydrolipoyl)lysine:NAD+ oxidoreductase, EC 1.8.1.4
   BCAA-dehydrogenase-DH-lipoyl + NAD+ <-> BCAA-dehydrogenase-lipoyl + NADH + H+  (system)
   Genes: YP_163798.1 or YP_535054.1 or YP_536217.1
   Evidence: PMID 13767908, 13471525, 16746974, 10966480

2. 2-keto-isovalerate dehydrogenase component;3-methyl-2-oxobutanoate dehydrogenase, EC 1.2.4.4
   3-methyl-2-oxobutanoate + BCAA-dehydrogenase-lipoyl + H+ <-> BCAA-dehydrogenase-2MP-DH-lipoyl + CO2  (system)
   Genes: YP_535052.1

3. lipoamide acyltransferase;dihydrolipoyllysine-residue (2-methylpropanoyl)transferase, EC 2.3.1.168
   BCAA-dehydrogenase-DH-lipoyl + isobutanoyl-CoA <-> BCAA-dehydrogenase-2MP-DH-lipoyl + CoA  (system)
   Genes: YP_535053.1

Genes: YP_535052.1, YP_163798.1, YP_535054.1, YP_536217.1, YP_535053.1

Subsystem: 2-oxoisovalerate decarboxylation to isobutanoyl-CoA